One subsystem of Gut microbiome atlas model msp_1979, a genome-scale metabolic model of Lachnospiraceae bacterium UBA3273 (metagenomic species pangenome msp_1979): 4 reactions.
The model file names no subsystems; reactions are grouped by the subsystem or pathway that their identifiers have in BiGG, VMH, KEGG or MetaCyc, so a group may be only a fragment of its pathway.

1. L-Tyrosine:2-oxoglutarate aminotransferase, EC 2.6.1.1, 2.6.1.1, 2.6.1.9, 2.6.1.5, 2.6.1.57, 2.6.1.9
   2-Oxoglutarate + L-Tyrosine <-> L-Glutamate + p-hydroxyphenylpyruvate  (cytosol)

2. 2-octaprenyl-6-hydroxyphenol methylase, EC 2.1.1.64
   S-Adenosyl-L-methionine + 2-Octaprenyl-6-hydroxyphenol -> S-Adenosyl-homocysteine + H+ + 2-Octaprenyl-6-methoxyphenol  (cytosol)

3. 3-demethylubiquinone-9 3-o-methyltransferase, EC 2.1.1.64
   S-Adenosyl-L-methionine + 2-Octaprenyl-3-methyl-5-hydroxy-6-methoxy-1,4-benzoquinone <-> S-Adenosyl-homocysteine + Ubiquinone-8  (cytosol)

4. S-adenosyl-L-methionine:3-polyprenylcatechol 1-O-methyltransferase, EC 2.1.1.-
   S-Adenosyl-L-methionine + 3-Polyprenylcatechol <-> S-Adenosyl-homocysteine + 2-Polyprenyl-6-methoxyphenol  (cytosol)

Subsystem: Ubiquinone and other terpenoid-quinone biosynthesis